Streptococcus_41 (cgj-tang/MAMBO_MCMC_run): Reactions with no subsystem (part 2 of 2)
Organism: an organism or community that the file does not name
298 reactions and 193 genes.

153. 11-methyl-trans-dodec-2-enoyl-ACP:NAD+ oxidoreductase (A-specific), EC 1.3.1.0
   NADH + H+ + 11-methyl-trans-dodec-2-enoyl-ACP -> NAD + 11-methyl-dodecanoyl-ACP  (cytosol_0)
   Genes: unknown gene

154. 11-methyl-dodecanoyl-ACP:malonyl-[acyl-carrier-protein] C-acyltransferase (decarboxylating), EC 2.3.1.0
   H+ + Malonyl-acyl-carrierprotein- + 11-methyl-dodecanoyl-ACP -> CO2 + ACP + 13-methyl-3-oxo-tetra-decanoyl-ACP  (cytosol_0)
   Genes: (kb|g.882.peg.1521) and (kb|g.882.peg.1728)

155. 13-methyl-3-oxo-tetra-decanoyl-ACP:NADP+ oxidoreductase, EC 1.1.1.0
   NADPH + H+ + 13-methyl-3-oxo-tetra-decanoyl-ACP <-> NADP + 13-methyl-3-hydroxy-tetra-decanoyl-ACP  (cytosol_0)
   Genes: kb|g.882.peg.1052

156. 13-methyl-3-hydroxy-tetra-decanoyl-ACP hydro-lyase, EC 4.2.1.0
   13-methyl-3-hydroxy-tetra-decanoyl-ACP <-> H2O + 13-methyl-trans-tetra-dec-2-enoyl-ACP  (cytosol_0)
   Genes: kb|g.882.peg.1770

157. 13-methyl-trans-tetra-dec-2-enoyl-ACP:NAD+ oxidoreductase (A-specific), EC 1.3.1.0
   NADH + H+ + 13-methyl-trans-tetra-dec-2-enoyl-ACP -> NAD + 13-methyl-tetra-decanoyl-ACP  (cytosol_0)
   Genes: unknown gene

158. 13-methyl-tetra-decanoyl-ACP:malonyl-[acyl-carrier-protein] C-acyltransferase (decarboxylating), EC 2.3.1.0
   H+ + Malonyl-acyl-carrierprotein- + 13-methyl-tetra-decanoyl-ACP -> CO2 + ACP + 15-methyl-3-oxo-hexa-decanoyl-ACP  (cytosol_0)
   Genes: (kb|g.882.peg.1521) and (kb|g.882.peg.1728)

159. 15-methyl-3-oxo-hexa-decanoyl-ACP:NADP+ oxidoreductase, EC 1.1.1.0
   NADPH + H+ + 15-methyl-3-oxo-hexa-decanoyl-ACP <-> NADP + 15-methyl-3-hydroxy-hexa-decanoyl-ACP  (cytosol_0)
   Genes: kb|g.882.peg.1052

160. 15-methyl-3-hydroxy-hexa-decanoyl-ACP hydro-lyase, EC 4.2.1.0
   15-methyl-3-hydroxy-hexa-decanoyl-ACP <-> H2O + 15-methyl-trans-hexa-dec-2-enoyl-ACP  (cytosol_0)
   Genes: kb|g.882.peg.1770

161. 15-methyl-trans-hexa-dec-2-enoyl-ACP:NAD+ oxidoreductase (A-specific), EC 1.3.1.0
   NADH + H+ + 15-methyl-trans-hexa-dec-2-enoyl-ACP -> NAD + 15-methyl-hexa-decanoyl-ACP  (cytosol_0)
   Genes: unknown gene

162. 4-methyl-3-oxo-pentanoyl-ACP:NADP+ oxidoreductase, EC 1.1.1.0
   NADPH + H+ + 4-methyl-3-oxo-pentanoyl-ACP <-> NADP + 4-methyl-3-hydroxy-pentanoyl-ACP  (cytosol_0)
   Genes: kb|g.882.peg.1052

163. 4-methyl-3-hydroxy-pentanoyl-ACP hydro-lyase, EC 4.2.1.0
   4-methyl-3-hydroxy-pentanoyl-ACP <-> H2O + 4-methyl-trans-pent-2-enoyl-ACP  (cytosol_0)
   Genes: kb|g.882.peg.1770

164. 3-Hydroxyoctodecanoyl-ACP:NADP+ oxidoreductase, EC 1.1.1.0
   NADPH + H+ + 3-Oxooctodecanoyl-ACP <-> NADP + 3-Hydroxyoctodecanoyl-ACP  (cytosol_0)
   Genes: kb|g.882.peg.1052

165. trans-Octodec-2-enoyl-ACP hydro-lyase, EC 4.2.1.0
   3-Hydroxyoctodecanoyl-ACP <-> H2O + trans-Octodec-2-enoyl-ACP  (cytosol_0)
   Genes: kb|g.882.peg.1770

166. isohexadecanoyl-lipoteichoic acid synthesis (n=24), unlinked, D-alanine substituted
   24 ATP + 24 D-Alanine + Isohexadecanoyllipoteichoic acid (n=24), linked, unsubstituted -> 24 PPi + 24 AMP + Isohexadecanoyllipoteichoic acid (n=24), linked, D-alanine substituted  (cytosol_0)
   Genes: kb|g.882.peg.1781

167. diacylglycerol kinase (n-C12:0), EC 2.7.1.107
   ATP + 1,2-Diacyl-sn-glycerol didodecanoyl <-> ADP + 1,2-didodecanoyl-sn-glycerol 3-phosphate  (cytosol_0)
   Genes: kb|g.882.peg.1061

168. CDP-diacylglycerol synthetase (n-C12:0), EC 2.7.7.41
   CTP + 1,2-didodecanoyl-sn-glycerol 3-phosphate <-> PPi + CDP-1,2-didodecanoylglycerol  (cytosol_0)
   Genes: kb|g.882.peg.1857

169. Phosphatidylglycerol synthase (n-C12:0), EC 2.7.8.5
   Glycerol-3-phosphate + CDP-1,2-didodecanoylglycerol <-> CMP + Phosphatidylglycerophosphate didodecanoyl  (cytosol_0)
   Genes: kb|g.882.peg.1701

170. phosphatidylglycerol phosphate phosphatase (n-C14:0), EC 3.1.3.27
   H2O + Phosphatidylglycerophosphate didodecanoyl -> Phosphate + H+ + Phosphatidylglycerol didodecanoyl  (cytosol_0)
   Genes: kb|g.882.peg.1385

171. NAD kinase (dTTP), EC 2.7.1.23
   NAD + TTP <-> NADP + dTDP  (cytosol_0)
   Genes: kb|g.882.peg.335

172. myristoyl-lipoteichoic acid synthesis (n=24), linked, N-acetylglucosamine substituted, EC 2.7.8.-
   24 UDP-N-acetylglucosamine + Myristoyllipoteichoic acid (n=24), linked, unsubstituted <-> 24 UDP + Myristoyllipoteichoic acid (n=24), linked, N-acetyl-D-glucosamine  (cytosol_0)
   Genes: kb|g.882.peg.254

173. Undecaprenyl-diphospho-N-acetylmuramoyl-(N-acetylglucosamine)-, EC 6.3.1.2
   ATP + NH3 + Undecaprenyl-diphospho-N-acetylmuramoyl--N-acetylglucosamine-L-ala-D-glu-meso-2-6-diaminopimeloyl-D-ala-D-ala -> ADP + Phosphate + H+ + Undecaprenyl-diphospho-N-acetylmuramoyl-(N-acetylglucosamine)-L-alanyl-D-glutaminyl-meso-2,6-diaminopimeloyl-D-alanyl-D-alanine  (cytosol_0)
   Genes: kb|g.882.peg.501

174. Protein biosynthesis
   -> Protein biosynthesis  (cytosol_0)
   Genes: (kb|g.882.peg.1129) and (kb|g.882.peg.1774) and (kb|g.882.peg.1946) and (kb|g.882.peg.1718) and (kb|g.882.peg.1864) and (kb|g.882.peg.87) and (kb|g.882.peg.1511) and (kb|g.882.peg.1449) and (kb|g.882.peg.1507) and (kb|g.882.peg.1173) and (kb|g.882.peg.1243) and (kb|g.882.peg.1797) and (kb|g.882.peg.1364) and (kb|g.882.peg.1791) and (kb|g.882.peg.865) and (kb|g.882.peg.1067) and (kb|g.882.peg.956) and unknown gene and (kb|g.882.peg.1096) and (kb|g.882.peg.1775) and (kb|g.882.peg.102) and (kb|g.882.peg.1420) and (kb|g.882.peg.89) and (kb|g.882.peg.880) and (kb|g.882.peg.133) and unknown gene and (kb|g.882.peg.1668) and (kb|g.882.peg.717) and (kb|g.882.peg.1925) and (kb|g.882.peg.2021) and (kb|g.882.peg.1612) and (kb|g.882.peg.223) and (kb|g.882.peg.29) and (kb|g.882.peg.1671) and (kb|g.882.peg.1287) and (kb|g.882.peg.424) and (kb|g.882.peg.739) and (kb|g.882.peg.1175) and (kb|g.882.peg.1401) and (kb|g.882.peg.1007) and (kb|g.882.peg.1777) and (kb|g.882.peg.1146) and (kb|g.882.peg.1407) and (kb|g.882.peg.862) and (kb|g.882.peg.1405) and (kb|g.882.peg.1263) and (kb|g.882.peg.1782) and (kb|g.882.peg.329) and (kb|g.882.peg.1351) and (kb|g.882.peg.1275) and (kb|g.882.peg.1641) and (kb|g.882.peg.1156) and (kb|g.882.peg.879) and (kb|g.882.peg.1590) and (kb|g.882.peg.1840) and (kb|g.882.peg.1955) and (kb|g.882.peg.226) and (kb|g.882.peg.1610) and (kb|g.882.peg.218) and (kb|g.882.peg.368) and unknown gene and (kb|g.882.peg.1319) and (kb|g.882.peg.1926) and (kb|g.882.peg.1063) and (kb|g.882.peg.1143) and (kb|g.882.peg.1171) and (kb|g.882.peg.1514) and (kb|g.882.peg.1379) and (kb|g.882.peg.1518) and (kb|g.882.peg.1954) and (kb|g.882.peg.1674) and (kb|g.882.peg.420) and (kb|g.882.peg.1470) and ((kb|g.882.peg.1875) or (kb|g.882.peg.1340) or (kb|g.882.peg.1752)) and (kb|g.882.peg.384) and (kb|g.882.peg.1841) and (kb|g.882.peg.1517)

175. 2-Acetolactate carboxy-lyase, EC 4.1.1.5
   H+ + ALCTT -> CO2 + ACTN  (cytosol_0)
   Genes: kb|g.882.peg.1211

176. diacylglycerol kinase (n-C16:1), EC 2.7.1.107
   ATP + 1,2-Diacyl-sn-glycerol dihexadec-9-enoyl <-> ADP + 1,2-dihexadec-9-enoyl-sn-glycerol 3-phosphate  (cytosol_0)
   Genes: kb|g.882.peg.1061

177. CDP-diacylglycerol synthetase (n-C16:1), EC 2.7.7.41
   CTP + 1,2-dihexadec-9-enoyl-sn-glycerol 3-phosphate <-> PPi + CDP-1,2-dihexadec-9-enoylglycerol  (cytosol_0)
   Genes: kb|g.882.peg.1857

178. Phosphatidylglycerol synthase (n-C16:1), EC 2.7.8.5
   Glycerol-3-phosphate + CDP-1,2-dihexadec-9-enoylglycerol <-> CMP + Phosphatidylglycerophosphate dihexadec-9-enoyl  (cytosol_0)
   Genes: kb|g.882.peg.1701

179. phosphatidylglycerol phosphate phosphatase (n-C16:1), EC 3.1.3.27
   H2O + Phosphatidylglycerophosphate dihexadec-9-enoyl -> Phosphate + H+ + Phosphatidylglycerol dihexadec-9-enoyl  (cytosol_0)
   Genes: kb|g.882.peg.1385

180. glycerol-3-phosphate acyltransferase (C16:0), EC 2.3.1.15
   Glycerol-3-phosphate + Palmitoyl-ACP -> ACP + 1-hexadecanoyl-sn-glycerol 3-phosphate  (cytosol_0)
   Genes: (kb|g.882.peg.1337) and (kb|g.882.peg.1904)

181. palmitoyl-1-acylglycerol-3-phosphate O-acyltransferase, EC 2.3.1.51
   Palmitoyl-CoA + 1-hexadecanoyl-sn-glycerol 3-phosphate -> CoA + 1,2-dihexadecanoyl-sn-glycerol 3-phosphate  (cytosol_0)
   Genes: kb|g.882.peg.513

182. 1-hexadecanoyl-sn-glycerol 3-phosphate O-acyltransferase (n-C16:0), EC 2.3.1.51
   Palmitoyl-ACP + 1-hexadecanoyl-sn-glycerol 3-phosphate -> ACP + 1,2-dihexadecanoyl-sn-glycerol 3-phosphate  (cytosol_0)
   Genes: kb|g.882.peg.513

183. DNA replication
   -> DNA replication  (cytosol_0)
   Genes: (kb|g.882.peg.923) and (kb|g.882.peg.10) and (kb|g.882.peg.203) and unknown gene and (kb|g.882.peg.1099) and (kb|g.882.peg.1054) and ((kb|g.882.peg.41) or (kb|g.882.peg.170)) and (kb|g.882.peg.34) and (kb|g.882.peg.958) and (kb|g.882.peg.1846) and unknown gene and (kb|g.882.peg.1484) and (kb|g.882.peg.1365) and (kb|g.882.peg.1450) and (kb|g.882.peg.1730) and (kb|g.882.peg.1692) and (kb|g.882.peg.960) and (kb|g.882.peg.565) and (kb|g.882.peg.2029) and (kb|g.882.peg.605) and (kb|g.882.peg.529) and (kb|g.882.peg.809) and (kb|g.882.peg.1614)

184. L-Serine hydro-lyase (adding homocysteine), EC 4.2.1.22
   L-Serine + Homocysteine <-> H2O + Cystathionine  (cytosol_0)
   Genes: kb|g.882.peg.1712

185. 6-methyl-heptanoyl-ACP:malonyl-[acyl-carrier-protein] C-acyltransferase (decarboxylating), EC 2.3.1.0
   H+ + Malonyl-acyl-carrierprotein- + 6-methyl-heptanoyl-ACP -> CO2 + ACP + 8-methyl-3-oxo-nonanoyl-ACP  (cytosol_0)
   Genes: (kb|g.882.peg.1521) and (kb|g.882.peg.1728)

186. 8-methyl-3-oxo-nonanoyl-ACP:NADP+ oxidoreductase, EC 1.1.1.0
   NADPH + H+ + 8-methyl-3-oxo-nonanoyl-ACP <-> NADP + 8-methyl-3-hydroxy-nonanoyl-ACP  (cytosol_0)
   Genes: kb|g.882.peg.1052

187. 8-methyl-3-hydroxy-nonanoyl-ACP hydro-lyase, EC 4.2.1.0
   8-methyl-3-hydroxy-nonanoyl-ACP <-> H2O + 8-methyl-trans-non-2-enoyl-ACP  (cytosol_0)
   Genes: kb|g.882.peg.1770

188. acyl-CoA dehydrogenase (tetradecanoyl-CoA)
   NADH + H+ + (2E)-Tetradecenoyl-CoA -> NAD + Myristoyl-CoA  (cytosol_0)
   Genes: kb|g.882.peg.1675

189. 8-methyl-nonanoyl-ACP:malonyl-[acyl-carrier-protein] C-acyltransferase (decarboxylating), EC 2.3.1.0
   H+ + Malonyl-acyl-carrierprotein- + 8-methyl-nonanoyl-ACP -> CO2 + ACP + 10-methyl-3-oxo-undecanoyl-ACP  (cytosol_0)
   Genes: (kb|g.882.peg.1521) and (kb|g.882.peg.1728)

190. 10-methyl-3-oxo-undecanoyl-ACP:NADP+ oxidoreductase, EC 1.1.1.0
   NADPH + H+ + 10-methyl-3-oxo-undecanoyl-ACP <-> NADP + 10-methyl-3-hydroxy-undecanoyl-ACP  (cytosol_0)
   Genes: kb|g.882.peg.1052

191. 10-methyl-3-hydroxy-undecanoyl-ACP hydro-lyase, EC 4.2.1.0
   10-methyl-3-hydroxy-undecanoyl-ACP <-> H2O + 10-methyl-trans-undec-2-enoyl-ACP  (cytosol_0)
   Genes: kb|g.882.peg.1770

192. D-Mannose-6-phosphate ketol-isomerase, EC 5.3.1.8
   D-mannose-6-phosphate <-> D-fructose-6-phosphate  (cytosol_0)
   Genes: (kb|g.882.peg.84) or (kb|g.882.peg.202) or (kb|g.882.peg.917)

193. D-Glucose-6-phosphate ketol-isomerase, EC 5.3.1.9
   D-glucose-6-phosphate <-> D-fructose-6-phosphate  (cytosol_0)
   Genes: kb|g.882.peg.1672

194. ATP:D-fructose 6-phosphotransferase, EC 2.7.1.1, 2.7.1.4
   ATP + D-Fructose <-> ADP + D-fructose-6-phosphate  (cytosol_0)
   Genes: kb|g.882.peg.139

195. 2-Acetolactate methylmutase, EC 5.4.99.3
   ALCTT <-> 2-Oxo-3-hydroxyisovalerate  (cytosol_0)
   Genes: kb|g.882.peg.461

196. isohexadecanoyl-lipoteichoic acid synthesis (n=24), linked, N-acetylglucosamine substituted, EC 2.7.8.-
   24 UDP-N-acetylglucosamine + Isohexadecanoyllipoteichoic acid (n=24), linked, unsubstituted <-> 24 UDP + Isohexadecanoyllipoteichoic acid (n=24), linked, N-acetyl-D-glucosamine  (cytosol_0)
   Genes: kb|g.882.peg.254

197. Salicin 6-phosphate glucohydrolase
   H2O + Salicin-6P -> D-glucose-6-phosphate + Saligenin  (cytosol_0)
   Genes: (kb|g.882.peg.977) or (kb|g.882.peg.180) or (kb|g.882.peg.811) or (kb|g.882.peg.611)

198. Arbutin 6-phosphate glucohydrolase, EC 3.2.1.86
   H2O + Arbutin-6P <-> D-glucose-6-phosphate + Quinol  (cytosol_0)
   Genes: (kb|g.882.peg.977) or (kb|g.882.peg.180) or (kb|g.882.peg.811) or (kb|g.882.peg.611)

199. isotetradecanoyl-lipoteichoic acid synthesis (n=24), unlinked, D-alanine substituted
   24 ATP + 24 D-Alanine + Isotetradecanoyllipoteichoic acid (n=24), linked, unsubstituted -> 24 PPi + 24 AMP + Isotetradecanoyllipoteichoic acid (n=24), linked, D-alanine substituted  (cytosol_0)
   Genes: kb|g.882.peg.1781

200. 6-Phospho-beta-D-glucosyl-(1,4)-D-gluxose glucohydrolase, EC 3.2.1.86
   H2O + cellobiose 6-phoshate -> D-Glucose + D-glucose-6-phosphate  (cytosol_0)
   Genes: (kb|g.882.peg.977) or (kb|g.882.peg.180) or (kb|g.882.peg.811) or (kb|g.882.peg.611)

201. Dihydrolipoamide:NAD+ oxidoreductase, EC 1.8.1.4
   NAD + Dihydrolipoamide <-> NADH + H+ + Lipoamide  (cytosol_0)
   Genes: (kb|g.882.peg.1893) or (kb|g.882.peg.451)

202. diacylglycerol kinase (n-C18:1), EC 2.7.1.107
   ATP + 1,2-Diacyl-sn-glycerol dioctadec-11-enoyl <-> ADP + 1,2-dioctadec-11-enoyl-sn-glycerol 3-phosphate  (cytosol_0)
   Genes: kb|g.882.peg.1061

203. CDP-diacylglycerol synthetase (n-C18:1), EC 2.7.7.41
   CTP + 1,2-dioctadec-11-enoyl-sn-glycerol 3-phosphate <-> PPi + CDP-1,2-dioctadec-11-enoylglycerol  (cytosol_0)
   Genes: kb|g.882.peg.1857

204. Phosphatidylglycerol synthase (n-C18:1), EC 2.7.8.5
   Glycerol-3-phosphate + CDP-1,2-dioctadec-11-enoylglycerol <-> CMP + Phosphatidylglycerophosphate dioctadec-11-enoyl  (cytosol_0)
   Genes: kb|g.882.peg.1701

205. phosphatidylglycerol phosphate phosphatase (n-C18:1), EC 3.1.3.27
   H2O + Phosphatidylglycerophosphate dioctadec-11-enoyl -> Phosphate + H+ + Phosphatidylglycerol dioctadec-11-enoyl  (cytosol_0)
   Genes: kb|g.882.peg.1385

206. glycerol-3-phosphate acyltransferase (C18:1), EC 2.3.1.15
   Glycerol-3-phosphate + Octadecenoyl-ACP -> ACP + 1-octadec-11-enoyl-sn-glycerol 3-phosphate  (cytosol_0)
   Genes: (kb|g.882.peg.1337) and (kb|g.882.peg.1904)

207. 1-octadec-7-enoyl-sn-glycerol 3-phosphate O-acyltransferase (n-C18:1), EC 2.3.1.51
   Octadecenoyl-ACP + 1-octadec-11-enoyl-sn-glycerol 3-phosphate -> ACP + 1,2-dioctadec-11-enoyl-sn-glycerol 3-phosphate  (cytosol_0)
   Genes: kb|g.882.peg.513

208. RNA transcription
   -> RNA transcription  (cytosol_0)
   Genes: (kb|g.882.peg.1918) and (kb|g.882.peg.427) and (kb|g.882.peg.554) and (kb|g.882.peg.119) and (kb|g.882.peg.1736) and (kb|g.882.peg.1389) and (kb|g.882.peg.227) and (kb|g.882.peg.235) and (kb|g.882.peg.740) and (kb|g.882.peg.1487) and (kb|g.882.peg.325) and (kb|g.882.peg.383) and (kb|g.882.peg.1534)

209. citrate hydro-lyase, EC 4.2.1.3
   Citrate <-> Isocitrate  (cytosol_0)
   Genes: unknown genes and (kb|g.882.peg.162)

210. glycerol-3-phosphate acyltransferase (C14:0), EC 2.3.1.15
   Glycerol-3-phosphate + Myristoyl-ACP -> ACP + 1-tetradecanoyl-sn-glycerol 3-phosphate  (cytosol_0)
   Genes: (kb|g.882.peg.1337) and (kb|g.882.peg.1904)

211. isopentadecanoyl-lipoteichoic acid synthesis (n=24), unlinked, D-alanine substituted
   24 ATP + 24 D-Alanine + Isopentadecanoyllipoteichoic acid (n=24), linked, unsubstituted -> 24 PPi + 24 AMP + Isopentadecanoyllipoteichoic acid (n=24), linked, D-alanine substituted  (cytosol_0)
   Genes: kb|g.882.peg.1781

212. NADH dehydrogenase (demethylmenaquinone-8 & 0 protons), EC 1.6.5.2, 1.6.5.3
   NADH + H+ + 2-Demethylmenaquinone 8 <-> NAD + 2-Demethylmenaquinol 8  (cytosol_0)
   Genes: kb|g.882.peg.588

213. L-Lactate dehydrogenase (ubiquinone), EC 1.1.2.3
   L-Lactate + Ubiquinone-8 -> Pyruvate + Ubiquinol-8  (cytosol_0)
   Genes: (kb|g.882.peg.26) or (kb|g.882.peg.1272)

214. 2-Acetolactate pyruvate-lyase (carboxylating), EC 2.2.1.6
   TPP + ALCTT <-> Pyruvate + 2-Hydroxyethyl-ThPP  (cytosol_0)
   Genes: (kb|g.882.peg.1865) or ((kb|g.882.peg.506) and (kb|g.882.peg.71))

215. isochorismate:2-oxoglutarate:cyclodienyltransferase(decarboxylating,, EC 2.5.1.64, 4.1.1.71, 4.1.3.-
   CO2 + Pyruvate + SHCHC -> 2-Oxoglutarate + H+ + Isochorismate  (cytosol_0)
   Genes: unknown gene

216. (S)-2-Aceto-2-hydroxybutanoate pyruvate-lyase (carboxylating), EC 2.2.1.6
   2-Oxobutyrate + 2-Hydroxyethyl-ThPP <-> TPP + 2-Aceto-2-hydroxybutanoate  (cytosol_0)
   Genes: (kb|g.882.peg.506) and (kb|g.882.peg.71)

217. palmitoyl-lipoteichoic acid synthesis (n=24), unlinked, D-alanine substituted
   24 ATP + 24 D-Alanine + Palmitoyllipoteichoic acid (n=24), linked, unsubstituted -> 24 PPi + 24 AMP + Palmitoyllipoteichoic acid (n=24), linked, D-alanine substituted  (cytosol_0)
   Genes: kb|g.882.peg.1781

218. 4-methyl-pentanoyl-ACP:malonyl-[acyl-carrier-protein] C-acyltransferase (decarboxylating), EC 2.3.1.0
   H+ + Malonyl-acyl-carrierprotein- + 4-methyl-pentanoyl-ACP -> CO2 + ACP + 6-methyl-3-oxo-heptanoyl-ACP  (cytosol_0)
   Genes: (kb|g.882.peg.1521) and (kb|g.882.peg.1728)

219. 6-methyl-3-oxo-heptanoyl-ACP:NADP+ oxidoreductase, EC 1.1.1.0
   NADPH + H+ + 6-methyl-3-oxo-heptanoyl-ACP <-> NADP + 6-methyl-3-hydroxy-heptanoyl-ACP  (cytosol_0)
   Genes: kb|g.882.peg.1052

220. 6-methyl-3-hydroxy-heptanoyl-ACP hydro-lyase, EC 4.2.1.0
   6-methyl-3-hydroxy-heptanoyl-ACP <-> H2O + 6-methyl-trans-hept-2-enoyl-ACP  (cytosol_0)
   Genes: kb|g.882.peg.1770

221. acyl-CoA dehydrogenase (dodecanoyl-CoA)
   NADH + H+ + (2E)-Dodecenoyl-CoA -> NAD + Lauroyl-CoA  (cytosol_0)
   Genes: kb|g.882.peg.1675

222. acyl-CoA dehydrogenase (hexadecanoyl-CoA)
   NADH + H+ + (2E)-Hexadecenoyl-CoA -> NAD + Palmitoyl-CoA  (cytosol_0)
   Genes: kb|g.882.peg.1675

223. palmitoyl-glycerol-3-phosphate O-acyltransferase, EC 2.3.1.15
   Glycerol-3-phosphate + Palmitoyl-CoA -> CoA + 1-hexadecanoyl-sn-glycerol 3-phosphate  (cytosol_0)
   Genes: (kb|g.882.peg.1337) and (kb|g.882.peg.1904)

224. diacylglycerol kinase (n-C14:1), EC 2.7.1.107
   ATP + 1,2-Diacyl-sn-glycerol ditetradec-7-enoyl <-> ADP + 1,2-ditetradec-7-enoyl-sn-glycerol 3-phosphate  (cytosol_0)
   Genes: kb|g.882.peg.1061

225. CDP-diacylglycerol synthetase (n-C14:1), EC 2.7.7.41
   CTP + 1,2-ditetradec-7-enoyl-sn-glycerol 3-phosphate <-> PPi + CDP-1,2-ditetradec-7-enoylglycerol  (cytosol_0)
   Genes: kb|g.882.peg.1857

226. Phosphatidylglycerol synthase (n-C14:1), EC 2.7.8.5
   Glycerol-3-phosphate + CDP-1,2-ditetradec-7-enoylglycerol <-> CMP + Phosphatidylglycerophosphate ditetradec-7-enoyl  (cytosol_0)
   Genes: kb|g.882.peg.1701

227. phosphatidylglycerol phosphate phosphatase (n-C14:1), EC 3.1.3.27
   H2O + Phosphatidylglycerophosphate ditetradec-7-enoyl -> Phosphate + H+ + Phosphatidylglycerol ditetradec-7-enoyl  (cytosol_0)
   Genes: kb|g.882.peg.1385

228. guanylate kinase (GMP:dATP)
   dATP + GMP <-> GDP + dADP  (cytosol_0)
   Genes: kb|g.882.peg.909

229. palmitoyl-lipoteichoic acid synthesis (n=24), linked, N-acetylglucosamine substituted, EC 2.7.8.-
   24 UDP-N-acetylglucosamine + Palmitoyllipoteichoic acid (n=24), linked, unsubstituted <-> 24 UDP + Palmitoyllipoteichoic acid (n=24), linked, N-acetyl-D-glucosamine  (cytosol_0)
   Genes: kb|g.882.peg.254

230. 12-methyl-tridecanoyl-ACP:malonyl-[acyl-carrier-protein] C-acyltransferase (decarboxylating), EC 2.3.1.0
   H+ + Malonyl-acyl-carrierprotein- + 12-methyl-tridecanoyl-ACP -> CO2 + ACP + 14-methyl-3-oxo-pentadecanoyl-ACP  (cytosol_0)
   Genes: (kb|g.882.peg.1521) and (kb|g.882.peg.1728)

231. 14-methyl-3-oxo-pentadecanoyl-ACP:NADP+ oxidoreductase, EC 1.1.1.0
   NADPH + H+ + 14-methyl-3-oxo-pentadecanoyl-ACP <-> NADP + 14-methyl-3-hydroxy-pentadecanoyl-ACP  (cytosol_0)
   Genes: kb|g.882.peg.1052

232. 14-methyl-3-hydroxy-pentadecanoyl-ACP hydro-lyase, EC 4.2.1.0
   14-methyl-3-hydroxy-pentadecanoyl-ACP <-> H2O + 14-methyl-trans-pentadec-2-enoyl-ACP  (cytosol_0)
   Genes: kb|g.882.peg.1770

233. adenylate kinase (Inorganic triphosphate)
   AMP + H+ + Triphosphate <-> ADP + PPi  (cytosol_0)
   Genes: kb|g.882.peg.1496

234. isotetradecanoyl-lipoteichoic acid synthesis (n=24), linked, N-acetylglucosamine substituted, EC 2.7.8.-
   24 UDP-N-acetylglucosamine + Isotetradecanoyllipoteichoic acid (n=24), linked, unsubstituted <-> 24 UDP + Isotetradecanoyllipoteichoic acid (n=24), linked, N-acetyl-D-glucosamine  (cytosol_0)
   Genes: kb|g.882.peg.254

235. glycerol-3-phosphate acyltransferase (C14:1), EC 2.3.1.15
   Glycerol-3-phosphate + Tetradecenoyl-ACP -> ACP + 1-tetradec-7-enoyl-sn-glycerol 3-phosphate  (cytosol_0)
   Genes: (kb|g.882.peg.1337) and (kb|g.882.peg.1904)

236. 1-tetradec-7-enoyl-sn-glycerol 3-phosphate O-acyltransferase (n-C14:1), EC 2.3.1.51
   Tetradecenoyl-ACP + 1-tetradec-7-enoyl-sn-glycerol 3-phosphate -> ACP + 1,2-ditetradec-7-enoyl-sn-glycerol 3-phosphate  (cytosol_0)
   Genes: kb|g.882.peg.513

237. glycerol-3-phosphate acyltransferase (C12:0), EC 2.3.1.15
   Glycerol-3-phosphate + Dodecanoyl-ACP -> ACP + 1-dodecanoyl-sn-glycerol 3-phosphate  (cytosol_0)
   Genes: (kb|g.882.peg.1337) and (kb|g.882.peg.1904)

238. 1-tetradecanoyl-sn-glycerol 3-phosphate O-acyltransferase (n-C12:0), EC 2.3.1.51
   Dodecanoyl-ACP + 1-dodecanoyl-sn-glycerol 3-phosphate -> ACP + 1,2-didodecanoyl-sn-glycerol 3-phosphate  (cytosol_0)
   Genes: kb|g.882.peg.513

239. 10-methyl-undecanoyl-ACP:malonyl-[acyl-carrier-protein] C-acyltransferase (decarboxylating), EC 2.3.1.0
   H+ + Malonyl-acyl-carrierprotein- + 10-methyl-undecanoyl-ACP -> CO2 + ACP + 12-methyl-3-oxo-tridecanoyl-ACP  (cytosol_0)
   Genes: (kb|g.882.peg.1521) and (kb|g.882.peg.1728)

240. 12-methyl-3-oxo-tridecanoyl-ACP:NADP+ oxidoreductase, EC 1.1.1.0
   NADPH + H+ + 12-methyl-3-oxo-tridecanoyl-ACP <-> NADP + 12-methyl-3-hydroxy-tridecanoyl-ACP  (cytosol_0)
   Genes: kb|g.882.peg.1052

241. 12-methyl-3-hydroxy-tridecanoyl-ACP hydro-lyase, EC 4.2.1.0
   12-methyl-3-hydroxy-tridecanoyl-ACP <-> H2O + 12-methyl-trans-tridec-2-enoyl-ACP  (cytosol_0)
   Genes: kb|g.882.peg.1770

242. Undecaprenyl-diphospho-N-acetylmuramoyl-(N-acetylglucosamine)-, EC 6.3.1.2
   ATP + NH3 + Undecaprenyl-diphospho-N-acetylmuramoyl-(N-acetylglucosamine)-L-alanyl-D-glutamyl-L-lysyl-D-alanyl-D-alanine -> ADP + Phosphate + H+ + Undecaprenyl-diphospho-N-acetylmuramoyl-(N-acetylglucosamine)-L-alanyl-D-glutaminyl-L-lysyl-D-alanyl-D-alanine  (cytosol_0)
   Genes: kb|g.882.peg.501

243. aminopeptidase
   H2O + gly-pro-L -> Glycine + H+ + L-Proline  (cytosol_0)
   Genes: (kb|g.882.peg.572) or (kb|g.882.peg.2)

244. aminopeptidase, EC 3.4.13.18
   H2O + Ala-Leu -> L-Alanine + L-Leucine  (cytosol_0)
   Genes: (kb|g.882.peg.572) or (kb|g.882.peg.2)

245. myristoyl-lipoteichoic acid synthesis (n=24), unlinked, D-alanine substituted
   24 ATP + 24 D-Alanine + Myristoyllipoteichoic acid (n=24), linked, unsubstituted -> 24 PPi + 24 AMP + 2 H+ + Myristoyllipoteichoic acid (n=24), linked, D-alanine substituted  (cytosol_0)
   Genes: kb|g.882.peg.1781

246. anteisopentadecanoyl-lipoteichoic acid synthesis (n=24), linked, N-acetylglucosamine substituted, EC 2.7.8.-
   24 UDP-N-acetylglucosamine + Anteisopentadecanoyllipoteichoic acid (n=24), linked, unsubstituted <-> 24 UDP + Anteisopentadecanoyllipoteichoic acid (n=24), linked, N-acetyl-D-glucosamine  (cytosol_0)
   Genes: kb|g.882.peg.254

247. glycerol-3-phosphate acyltransferase (C16:1), EC 2.3.1.15
   Glycerol-3-phosphate + Hexadecenoyl-ACP -> ACP + 1-hexadec-9-enoyl-sn-glycerol 3-phosphate  (cytosol_0)
   Genes: (kb|g.882.peg.1337) and (kb|g.882.peg.1904)

248. 1-hexadec-7-enoyl-sn-glycerol 3-phosphate O-acyltransferase (n-C16:1), EC 2.3.1.51
   Hexadecenoyl-ACP + 1-hexadec-9-enoyl-sn-glycerol 3-phosphate -> ACP + 1,2-dihexadec-9-enoyl-sn-glycerol 3-phosphate  (cytosol_0)
   Genes: kb|g.882.peg.513

249. Acetamide amidohydrolase, EC 3.5.1.4
   H2O + Acetamide -> NH3 + Acetate  (cytosol_0)
   Genes: kb|g.882.peg.1835

250. acyl-CoA dehydrogenase (decanoyl-CoA)
   NADH + H+ + (2E)-Decenoyl-CoA -> NAD + Decanoyl-CoA  (cytosol_0)
   Genes: kb|g.882.peg.1675

251. anteisopentadecanoyl-lipoteichoic acid synthesis (n=24), unlinked, D-alanine substituted
   24 ATP + H+ + 24 D-Alanine + Anteisopentadecanoyllipoteichoic acid (n=24), linked, unsubstituted -> 24 PPi + 24 AMP + Anteisopentadecanoyllipoteichoic acid (n=24), linked, D-alanine substituted  (cytosol_0)
   Genes: kb|g.882.peg.1781

252. isopentadecanoyl-lipoteichoic acid synthesis (n=24), linked, N-acetylglucosamine substituted, EC 2.7.8.-
   24 UDP-N-acetylglucosamine + Isopentadecanoyllipoteichoic acid (n=24), linked, unsubstituted <-> 24 UDP + Isopentadecanoyllipoteichoic acid (n=24), linked, N-acetyl-D-glucosamine  (cytosol_0)
   Genes: kb|g.882.peg.254

253. (S)-2-methylbutanoyl-CoA:oxygen 2,3-oxidoreductase, EC 1.3.99.2
   O2 + 2 2-Methylbutyryl-CoA -> 2 H2O + 2 Tiglyl-CoA  (cytosol_0)
   Genes: kb|g.882.peg.1675

254. rxn04132
   H2O + 5-Hydroxyisourate -> CO2 + (R)-Allantoin  (cytosol_0)
   Genes: unknown gene

255. rxn04133
   H2O + 5-Hydroxyisourate -> CO2 + Allantoin  (cytosol_0)
   Genes: unknown gene

256. 2-octaprenylphenol hydroxylase
   O2 + 2 2-Octaprenylphenol -> 2 2-Octaprenyl-6-hydroxyphenol  (cytosol_0)
   Genes: unknown gene

257. Squalene epoxidase, endoplasmic reticular (NAD)
   H2O + NAD + Squalene 2,3-oxide -> NADH + O2 + H+ + Supraene  (cytosol_0)
   Genes: unknown gene

258. 2-octaprenyl-6-methoxyphenol hydroxylase
   O2 + 2-Octaprenyl-6-methoxyphenol -> H2O + 2-Octaprenyl-6-methoxy-1,4-benzoquinone  (cytosol_0)
   Genes: unknown gene

259. stearoyl-UDP-glucosyltransferase (monoglucosyl)
   UDP-glucose + 1,2-Diacyl-sn-glycerol dioctadecanoyl -> UDP + Monoglucosyl-1,2 distearoylglycerol  (cytosol_0)
   Genes: unknown gene

260. stearoyl-UDP-glucosyltransferase (diglucosyl)
   UDP-glucose + Monoglucosyl-1,2 distearoylglycerol -> UDP + Diglucosyl-1,2 distearoylglycerol  (cytosol_0)
   Genes: unknown gene

261. stearoyl-lipoteichoic acid synthesis (n=24), linked, unsubstituted, EC 2.7.8.12
   24 CDPglycerol + Diglucosyl-1,2 distearoylglycerol -> 24 CMP + Stearoyllipoteichoic acid (n=24), linked, unsubstituted  (cytosol_0)
   Genes: unknown gene

262. stearoyl-lipoteichoic acid synthesis (n=24), unlinked, D-alanine substituted
   24 ATP + 24 D-Alanine + Stearoyllipoteichoic acid (n=24), linked, unsubstituted -> 24 PPi + 24 AMP + Stearoyllipoteichoic acid (n=24), linked, D-alanine substituted  (cytosol_0)
   Genes: kb|g.882.peg.1781

263. stearoyl-lipoteichoic acid synthesis (n=24), linked, N-acetylglucosamine substituted, EC 2.7.8.-
   24 UDP-N-acetylglucosamine + Stearoyllipoteichoic acid (n=24), linked, unsubstituted <-> 24 UDP + Stearoyllipoteichoic acid (n=24), linked, N-acetyl-D-glucosamine  (cytosol_0)
   Genes: kb|g.882.peg.254

264. stearoyl-lipoteichoic acid synthesis (n=24), linked, glucose substituted, EC 2.4.1.52
   24 UDP-glucose + Stearoyllipoteichoic acid (n=24), linked, unsubstituted -> 24 UDP + Stearoyllipoteichoic acid (n=24), linked, glucose substituted  (cytosol_0)
   Genes: unknown gene

265. Adenosine 3',5'-bisphosphate 3'(2')-phosphohydrolase, EC 3.1.3.7
   H2O + Adenosine 3-5-bisphosphate -> Phosphate + AMP + H+  (cytosol_0)
   Genes: unknown gene

266. isoheptadecanoyl-UDP-glucosyltransferase (monoglucosyl)
   UDP-glucose + 1,2-Diisoheptadecanoyl-sn-glycerol -> UDP + Monoglucosyl-1,2 diisoheptadecanoylglycerol  (cytosol_0)
   Genes: unknown gene

267. isoheptadecanoyl-UDP-glucosyltransferase (diglucosyl)
   UDP-glucose + Monoglucosyl-1,2 diisoheptadecanoylglycerol -> UDP + Diglucosyl-1,2 diisoheptadecanoylglycerol  (cytosol_0)
   Genes: unknown gene

268. isoheptadecanoyl-lipoteichoic acid synthesis (n=24), linked, unsubstituted, EC 2.7.8.12
   24 CDPglycerol + Diglucosyl-1,2 diisoheptadecanoylglycerol -> 24 CMP + Isoheptadecanoyllipoteichoic acid (n=24), linked, unsubstituted  (cytosol_0)
   Genes: unknown gene

269. isoheptadecanoyl-lipoteichoic acid synthesis (n=24), unlinked, D-alanine substituted
   24 ATP + 24 D-Alanine + Isoheptadecanoyllipoteichoic acid (n=24), linked, unsubstituted -> 24 PPi + 24 AMP + Isoheptadecanoyllipoteichoic acid (n=24), linked, D-alanine substituted  (cytosol_0)
   Genes: kb|g.882.peg.1781

270. isoheptadecanoyl-lipoteichoic acid synthesis (n=24), linked, N-acetylglucosamine substituted, EC 2.7.8.-
   24 UDP-N-acetylglucosamine + Isoheptadecanoyllipoteichoic acid (n=24), linked, unsubstituted <-> 24 UDP + Isoheptadecanoyllipoteichoic acid (n=24), linked, N-acetyl-D-glucosamine  (cytosol_0)
   Genes: kb|g.882.peg.254

271. isoheptadecanoyl-lipoteichoic acid synthesis (n=24), linked, glucose substituted, EC 2.4.1.52
   24 UDP-glucose + Isoheptadecanoyllipoteichoic acid (n=24), linked, unsubstituted -> 24 UDP + Isoheptadecanoyllipoteichoic acid (n=24), linked, glucose substituted  (cytosol_0)
   Genes: unknown gene

272. C180SN
   16 NADPH + 23 H+ + Acetoacetyl-ACP + 7 Malonyl-acyl-carrierprotein- -> 8 H2O + 16 NADP + 7 CO2 + 7 ACP + Octadecanoyl-ACP  (cytosol_0)
   Genes: unknown gene

273. glycerol-3-phosphate acyltransferase (C18:0), EC 2.3.1.15
   Glycerol-3-phosphate + Octadecanoyl-ACP -> ACP + 1-octadecanoyl-sn-glycerol 3-phosphate  (cytosol_0)
   Genes: (kb|g.882.peg.1337) and (kb|g.882.peg.1904)

274. 1-octadecanoyl-sn-glycerol 3-phosphate O-acyltransferase (n-C18:0), EC 2.3.1.51
   Octadecanoyl-ACP + 1-octadecanoyl-sn-glycerol 3-phosphate -> ACP + 1,2-dioctadecanoyl-sn-glycerol 3-phosphate  (cytosol_0)
   Genes: kb|g.882.peg.513

275. TECA4S
   H2O + 30 UDP-glucose + 30 UDP-N-acetyl-D-galactosamine -> 30 UDP + 30 UMP + tcam  (cytosol_0)
   Genes: unknown gene

276. CDP-glycerol:poly(glycerophosphate) glycerophosphotransferase, EC 2.7.8.12
   45 CDPglycerol + N-Acetyl-beta-D-mannosaminyl-1,4-N-acetyl-D- glucosaminyldiphosphoundecaprenol -> 45 CMP + Prenol-45n teichoic acid  (cytosol_0)
   Genes: unknown gene

277. D-alanine-poly(phosphoribitol) ligase, EC 6.1.1.13
   45 ATP + 45 D-Alanine + Prenol-45n teichoic acid -> 45 PPi + 45 AMP + Prenol-45n teichoic acid-alanine substituted  (cytosol_0)
   Genes: (kb|g.882.peg.1781) and (kb|g.882.peg.1642) and (kb|g.882.peg.1512) and (kb|g.882.peg.1732)

278. Poly(glycerol-phosphate) alpha-glucosyltransferase, EC 2.4.1.52
   45 UDP-glucose + Prenol-45n teichoic acid -> 45 UDP + Prenol-45n teichoic acid-glucose substituted  (cytosol_0)
   Genes: unknown gene

279. anteisoheptadecanoyl-UDP-glucosyltransferase (monoglucosyl)
   UDP-glucose + 1,2-Dianteisoheptadecanoyl-sn-glycerol -> UDP + Monoglucosyl-1,2 dianteisoheptadecanoylglycerol  (cytosol_0)
   Genes: unknown gene

280. anteisoheptadecanoyl-UDP-glucosyltransferase (diglucosyl)
   UDP-glucose + Monoglucosyl-1,2 dianteisoheptadecanoylglycerol -> UDP + Diglucosyl-1,2 dianteisoheptadecanoylglycerol  (cytosol_0)
   Genes: unknown gene

281. anteisoheptadecanoyl-lipoteichoic acid synthesis (n=24), linked, unsubstituted, EC 2.7.8.12
   24 CDPglycerol + Diglucosyl-1,2 dianteisoheptadecanoylglycerol -> 24 CMP + Anteisoheptadecanoyllipoteichoic acid (n=24), linked, unsubstituted  (cytosol_0)
   Genes: unknown gene

282. anteisoheptadecanoyl-lipoteichoic acid synthesis (n=24), unlinked, D-alanine substituted
   24 ATP + 24 D-Alanine + Anteisoheptadecanoyllipoteichoic acid (n=24), linked, unsubstituted -> 24 PPi + 24 AMP + Anteisoheptadecanoyllipoteichoic acid (n=24), linked, D-alanine substituted  (cytosol_0)
   Genes: kb|g.882.peg.1781

283. anteisoheptadecanoyl-lipoteichoic acid synthesis (n=24), linked, N-acetylglucosamine substituted, EC 2.7.8.-
   24 UDP-N-acetylglucosamine + Anteisoheptadecanoyllipoteichoic acid (n=24), linked, unsubstituted <-> 24 UDP + Anteisoheptadecanoyllipoteichoic acid (n=24), linked, N-acetyl-D-glucosamine  (cytosol_0)
   Genes: kb|g.882.peg.254

284. anteisoheptadecanoyl-lipoteichoic acid synthesis (n=24), linked, glucose substituted, EC 2.4.1.52
   24 UDP-glucose + Anteisoheptadecanoyllipoteichoic acid (n=24), linked, unsubstituted -> 24 UDP + Anteisoheptadecanoyllipoteichoic acid (n=24), linked, glucose substituted  (cytosol_0)
   Genes: unknown gene

285. cysteine synthase (Thiosulfate), EC 2.5.1.47, 2.5.1.49
   H2S2O3 + O-Acetyl-L-serine + trdrd -> Acetate + Sulfite + L-Cysteine + trdox  (cytosol_0)
   Genes: kb|g.882.peg.1004

286. peptide-methionine:thioredoxin-disulfide S-oxidoreductase, EC 1.8.4.12
   H2O + trdox + Peptide-L-methionine <-> trdrd + Peptide-L-methionine (R)-S-oxide  (cytosol_0)
   Genes: kb|g.882.peg.35

287. hydrogen peroxide reductase (thioredoxin), EC 1.11.1.-
   H2O2 + trdrd -> 2 H2O + trdox  (cytosol_0)
   Genes: kb|g.882.peg.44

288. NADH dehydrogenase (menaquinone-8 & 0 protons), EC 1.6.5.3
   NADH + H+ + Menaquinone 8 -> NAD + Menaquinol 8  (cytosol_0)
   Genes: kb|g.882.peg.588

289. Acetyl-CoA:carbon-dioxide ligase (ADP-forming), EC 6.4.1.2
   Acetyl-CoA + Carboxybiotin-carboxyl-carrier protein -> Malonyl-CoA + Holo-[carboxylase]  (cytosol_0)
   Genes: (kb|g.882.peg.1092) and (kb|g.882.peg.1255)

290. biotin-carboxyl-carrier-protein:carbon-dioxide ligase (ADP-forming), EC 6.3.4.14
   ATP + H2CO3 + Holo-[carboxylase] <-> ADP + Phosphate + H+ + Carboxybiotin-carboxyl-carrier protein  (cytosol_0)
   Genes: (kb|g.882.peg.1878) and (kb|g.882.peg.1194) and (kb|g.882.peg.806) and (kb|g.882.peg.806)

291. Methyltransferase, EC 2.1.1.-
   S-Adenosyl-L-methionine + Tetrahydropteroyltri-L-glutamate -> S-Adenosyl-homocysteine + H+ + 5-Methyltetrahydropteroyltri-L-glutamate  (cytosol_0)
   Genes: (kb|g.882.peg.1670) or (kb|g.882.peg.1574) or (kb|g.882.peg.1528) or (kb|g.882.peg.1073) or (kb|g.882.peg.1957) or (kb|g.882.peg.1290)

292. S-adenosylmethione:2-demthylmenaquinone methyltransferase (menaquinone 7)
   S-Adenosyl-homocysteine + H+ + Menaquinone 7 -> S-Adenosyl-L-methionine + 2dmmq7  (cytosol_0)
   Genes: unknown gene

293. S-adenosylmethione:2-demethylmenaquinone methyltransferase
   S-Adenosyl-L-methionine + 2-Demethylmenaquinone 8 -> S-Adenosyl-homocysteine + H+ + Menaquinone 8  (cytosol_0)
   Genes: unknown gene

294. L-Lactate dehydrogenase (menaquinone), EC 1.1.2.3
   L-Lactate + Menaquinone 8 -> Pyruvate + Menaquinol 8  (cytosol_0)
   Genes: (kb|g.882.peg.26) or (kb|g.882.peg.1272)

295. dihydroorotic acid (menaquinone-8), EC 1.3.3.1
   S-Dihydroorotate + Menaquinone 8 -> Orotate + Menaquinol 8  (cytosol_0)
   Genes: (kb|g.882.peg.2012) and ((kb|g.882.peg.2024) or (kb|g.882.peg.489))

296. DHNAOT7
   NADH + CO2 + PPi + 2dmmq7 -> NAD + 1-4-Dihydroxy-2-naphthoate + all-trans-Heptaprenyl diphosphate  (cytosol_0)
   Genes: unknown gene

297. O-Succinylbenzoyl-CoA 1,4-dihydroxy-2-naphthoate-lyase, EC 4.1.3.36
   CoA + 1-4-Dihydroxy-2-naphthoate -> Succinylbenzoyl-CoA  (cytosol_0)
   Genes: unknown gene

298. rxn12008, EC 2.5.1.-
   Isopentenyldiphosphate + all-trans-Heptaprenyl diphosphate -> PPi + Farnesylfarnesylgeraniol  (cytosol_0)
   Genes: unknown gene